Fatty acid metabolism - Candidatus Thiothrix sulfatifontis
KEGG pathway tsj01212
Organism: Candidatus Thiothrix sulfatifontis (Prokaryotes > Bacteria > other Gammaproteobacteria > Thiothrix)
Projected from a reference pathway through KEGG orthologs, so not all of it need apply to this organism.
Only part of this genome's gene assignments is listed here.
Class: Pathway map

Fatty acid biosynthesis, elongation (module M00083, complete in this genome)
(1) Acetyl-[acyl-carrier protein] + Malonyl-[acyl-carrier protein] => Acetoacetyl-[acp]. Acetyl-[acyl-carrier protein] + Malonyl-[acyl-carrier protein] <=> Acetoacetyl-[acp] + CO2 + Acyl-carrier protein (R04355, EC 2.3.1.179). Catalysed by 3-oxoacyl-[acyl-carrier-protein] synthase II: fabF (L3K52_12025).
(2) Acetoacetyl-[acp] => (3R)-3-Hydroxybutanoyl-[acyl-carrier protein]. Reaction R04533.
(3) (3R)-3-Hydroxybutanoyl-[acyl-carrier protein] => But-2-enoyl-[acyl-carrier protein]. (3R)-3-Hydroxybutanoyl-[acyl-carrier protein] <=> But-2-enoyl-[acyl-carrier protein] + H2O (R04428, EC 4.2.1.59). Catalysed by 3-hydroxyacyl-[acyl-carrier protein] dehydratase / trans-2-decenoyl-[acyl-carrier protein] isomerase: fabA (L3K52_03125); 3-hydroxyacyl-[acyl-carrier-protein] dehydratase: fabZ (L3K52_16250).
(4) But-2-enoyl-[acyl-carrier protein] => Butyryl-[acp]. Reaction R04429 or R04430.
(5) Butyryl-[acp] + Malonyl-[acyl-carrier protein] => 3-Oxohexanoyl-[acp]. Butyryl-[acp] + Malonyl-[acyl-carrier protein] <=> 3-Oxohexanoyl-[acp] + CO2 + Acyl-carrier protein (R04952, EC 2.3.1.179). Catalysed by 3-oxoacyl-[acyl-carrier-protein] synthase II: fabF.
(6) 3-Oxohexanoyl-[acp] => (3R)-3-Hydroxyhexanoyl-[acyl-carrier protein]. Reaction R04953.
(7) (3R)-3-Hydroxyhexanoyl-[acyl-carrier protein] => trans-Hex-2-enoyl-[acp]. (3R)-3-Hydroxyhexanoyl-[acyl-carrier protein] <=> trans-Hex-2-enoyl-[acp] + H2O (R04954, EC 4.2.1.59). Catalysed by 3-hydroxyacyl-[acyl-carrier protein] dehydratase / trans-2-decenoyl-[acyl-carrier protein] isomerase: fabA; 3-hydroxyacyl-[acyl-carrier-protein] dehydratase: fabZ.
(8) trans-Hex-2-enoyl-[acp] => Hexanoyl-[acp]. Reaction R04955 or R04956.
(9) Hexanoyl-[acp] + Malonyl-[acyl-carrier protein] => 3-Oxooctanoyl-[acp]. Hexanoyl-[acp] + Malonyl-[acyl-carrier protein] <=> 3-Oxooctanoyl-[acp] + CO2 + Acyl-carrier protein (R04957, EC 2.3.1.179). Catalysed by 3-oxoacyl-[acyl-carrier-protein] synthase II: fabF.
(10) 3-Oxooctanoyl-[acp] => (3R)-3-Hydroxyoctanoyl-[acyl-carrier protein]. Reaction R04536.
(11) (3R)-3-Hydroxyoctanoyl-[acyl-carrier protein] => trans-Oct-2-enoyl-[acp]. (3R)-3-Hydroxyoctanoyl-[acyl-carrier protein] <=> trans-Oct-2-enoyl-[acp] + H2O (R04537, EC 4.2.1.59). Catalysed by 3-hydroxyacyl-[acyl-carrier protein] dehydratase / trans-2-decenoyl-[acyl-carrier protein] isomerase: fabA; 3-hydroxyacyl-[acyl-carrier-protein] dehydratase: fabZ.
(12) trans-Oct-2-enoyl-[acp] => Octanoyl-[acp]. Reaction R04958 or R04959.
(13) Octanoyl-[acp] + Malonyl-[acyl-carrier protein] => 3-Oxodecanoyl-[acp]. Octanoyl-[acp] + Malonyl-[acyl-carrier protein] <=> 3-Oxodecanoyl-[acp] + CO2 + Acyl-carrier protein (R04960, EC 2.3.1.179). Catalysed by 3-oxoacyl-[acyl-carrier-protein] synthase II: fabF.
(14) 3-Oxodecanoyl-[acp] => (3R)-3-Hydroxydecanoyl-[acyl-carrier protein]. Reaction R04534.
(15) (3R)-3-Hydroxydecanoyl-[acyl-carrier protein] => trans-Dec-2-enoyl-[acp]. (3R)-3-Hydroxydecanoyl-[acyl-carrier protein] <=> trans-Dec-2-enoyl-[acp] + H2O (R04535, EC 4.2.1.59). Catalysed by 3-hydroxyacyl-[acyl-carrier protein] dehydratase / trans-2-decenoyl-[acyl-carrier protein] isomerase: fabA; 3-hydroxyacyl-[acyl-carrier-protein] dehydratase: fabZ.
(16) trans-Dec-2-enoyl-[acp] => Decanoyl-[acp]. Reaction R04961 or R04962.
(17) Decanoyl-[acp] + Malonyl-[acyl-carrier protein] => 3-Oxododecanoyl-[acp]. Decanoyl-[acp] + Malonyl-[acyl-carrier protein] <=> 3-Oxododecanoyl-[acp] + CO2 + Acyl-carrier protein (R04963, EC 2.3.1.179). Catalysed by 3-oxoacyl-[acyl-carrier-protein] synthase II: fabF.
(18) 3-Oxododecanoyl-[acp] => (3R)-3-Hydroxydodecanoyl-[acyl-carrier protein]. Reaction R04964.
(19) (3R)-3-Hydroxydodecanoyl-[acyl-carrier protein] => trans-Dodec-2-enoyl-[acp]. (3R)-3-Hydroxydodecanoyl-[acyl-carrier protein] <=> trans-Dodec-2-enoyl-[acp] + H2O (R04965, EC 4.2.1.59). Catalysed by 3-hydroxyacyl-[acyl-carrier protein] dehydratase / trans-2-decenoyl-[acyl-carrier protein] isomerase: fabA; 3-hydroxyacyl-[acyl-carrier-protein] dehydratase: fabZ.
(20) trans-Dodec-2-enoyl-[acp] => Dodecanoyl-[acyl-carrier protein]. Reaction R04724 or R04725.
(21) Dodecanoyl-[acyl-carrier protein] + Malonyl-[acyl-carrier protein] => 3-Oxotetradecanoyl-[acp]. Dodecanoyl-[acyl-carrier protein] + Malonyl-[acyl-carrier protein] <=> 3-Oxotetradecanoyl-[acp] + CO2 + Acyl-carrier protein (R04726, EC 2.3.1.179). Catalysed by 3-oxoacyl-[acyl-carrier-protein] synthase II: fabF.
(22) 3-Oxotetradecanoyl-[acp] => (3R)-3-Hydroxytetradecanoyl-[acyl-carrier protein]. Reaction R04566.
(23) (3R)-3-Hydroxytetradecanoyl-[acyl-carrier protein] => trans-Tetradec-2-enoyl-[acp]. (3R)-3-Hydroxytetradecanoyl-[acyl-carrier protein] <=> trans-Tetradec-2-enoyl-[acp] + H2O (R04568, EC 4.2.1.59). Catalysed by 3-hydroxyacyl-[acyl-carrier protein] dehydratase / trans-2-decenoyl-[acyl-carrier protein] isomerase: fabA; 3-hydroxyacyl-[acyl-carrier-protein] dehydratase: fabZ.
(24) trans-Tetradec-2-enoyl-[acp] => Tetradecanoyl-[acp]. Reaction R04966 or R04967.
(25) Tetradecanoyl-[acp] + Malonyl-[acyl-carrier protein] => 3-Oxohexadecanoyl-[acp]. Tetradecanoyl-[acp] + Malonyl-[acyl-carrier protein] <=> 3-Oxohexadecanoyl-[acp] + CO2 + Acyl-carrier protein (R04968, EC 2.3.1.179). Catalysed by 3-oxoacyl-[acyl-carrier-protein] synthase II: fabF.
(26) 3-Oxohexadecanoyl-[acp] => (3R)-3-Hydroxypalmitoyl-[acyl-carrier protein]. Reaction R04543.
(27) (3R)-3-Hydroxypalmitoyl-[acyl-carrier protein] => trans-Hexadec-2-enoyl-[acp]. (3R)-3-Hydroxypalmitoyl-[acyl-carrier protein] <=> trans-Hexadec-2-enoyl-[acp] + H2O (R04544, EC 4.2.1.59). Catalysed by 3-hydroxyacyl-[acyl-carrier protein] dehydratase / trans-2-decenoyl-[acyl-carrier protein] isomerase: fabA; 3-hydroxyacyl-[acyl-carrier-protein] dehydratase: fabZ.
(28) trans-Hexadec-2-enoyl-[acp] => Hexadecanoyl-[acp]. Reaction R04969 or R04970.

Further reactions
Acetyl-CoA => Malonyl-CoA. ATP + Acetyl-CoA + HCO3- <=> ADP + Orthophosphate + Malonyl-CoA (R00742, EC 6.4.1.2). Catalysed by acetyl-CoA carboxylase, biotin carboxylase subunit: accC (L3K52_11560); acetyl-CoA carboxylase carboxyl transferase subunit beta: accD (L3K52_08350); acetyl-CoA carboxylase biotin carboxyl carrier protein: accB (L3K52_11565).
Malonyl-CoA => Malonyl-[acyl-carrier protein]. Malonyl-CoA + Acyl-carrier protein <=> CoA + Malonyl-[acyl-carrier protein] (R01626, EC 2.3.1.39). Catalysed by [acyl-carrier-protein] S-malonyltransferase: fabD (L3K52_12040).
Hexadecanoyl-[acp] => 3-Oxostearoyl-[acp]. Hexadecanoyl-[acp] + Malonyl-[acyl-carrier protein] <=> 3-Oxostearoyl-[acp] + Acyl-carrier protein + CO2 (R07762, EC 2.3.1.179). Catalysed by 3-oxoacyl-[acyl-carrier-protein] synthase II: fabF.
(3R)-3-Hydroxyoctadecanoyl-[acyl-carrier protein] => (2E)-Octadecenoyl-[acp]. (3R)-3-Hydroxyoctadecanoyl-[acyl-carrier protein] <=> (2E)-Octadecenoyl-[acp] + H2O (R07764, EC 2.3.1.-, 4.2.1.-). Catalysed by 3-hydroxyacyl-[acyl-carrier-protein] dehydratase: fabZ.

Modules complete in this genome
Fatty acid biosynthesis, elongation (M00083)
